Pathway: Metabolic pathways - Bifidobacterium angulatum (part 4 of 4)
KEGG pathway bang01100
Organism: Bifidobacterium angulatum (Prokaryotes > Bacteria > Actinomycetota > Bifidobacterium)
The steps and any description are KEGG's general ones. This genome's genes are matched to them by orthology.

Further reactions
Hydroxyproline <=> L-1-Pyrroline-3-hydroxy-5-carboxylate. Hydroxyproline + NAD+ <=> L-1-Pyrroline-3-hydroxy-5-carboxylate + NADH + H+ (R03291, EC 1.5.1.2). Catalysed by pyrroline-5-carboxylate reductase: BBAG_0944.
Hydroxyproline <=> L-1-Pyrroline-3-hydroxy-5-carboxylate. Hydroxyproline + NADP+ <=> L-1-Pyrroline-3-hydroxy-5-carboxylate + NADPH + H+ (R03293, EC 1.5.1.2). Catalysed by pyrroline-5-carboxylate reductase: BBAG_0944.
alpha-D-Ribose 1-phosphate <=> D-Ribose 5-phosphate (R01057, EC 5.4.2.2). Catalysed by phosphoglucomutase: BBAG_1303.
UMP <=> UTP. UTP + H2O <=> UMP + Diphosphate (R00662, EC 3.6.1.-). Catalysed by nucleoside triphosphate pyrophosphatase: BBAG_0126.
UMP <=> Uracil. UMP + Diphosphate <=> Uracil + 5-Phospho-alpha-D-ribose 1-diphosphate (R00966, EC 2.4.2.9). Catalysed by uracil phosphoribosyltransferase: BBAG_1429.
Thiamin diphosphate <=> Thiamin triphosphate. Thiamin diphosphate + ADP <=> Thiamin triphosphate + AMP (R11319, EC 2.7.4.3). Catalysed by adenylate kinase: BBAG_1322.
Inositol 1-phosphate <=> myo-Inositol. Inositol 1-phosphate + H2O <=> myo-Inositol + Orthophosphate (R01185, EC 3.1.3.25). Catalysed by myo-inositol-1(or 4)-monophosphatase: BBAG_0453.
meso-2,6-Diaminoheptanedioate <=> UDP-N-acetylmuramoyl-L-alanyl-gamma-D-glutamyl-meso-2,6-diaminopimelate. ATP + UDP-N-acetylmuramoyl-L-alanyl-D-glutamate + meso-2,6-Diaminoheptanedioate <=> ADP + Orthophosphate + UDP-N-acetylmuramoyl-L-alanyl-gamma-D-glutamyl-meso-2,6-diaminopimelate (R02788, EC 6.3.2.13). Catalysed by UDP-N-acetylmuramoyl-L-alanyl-D-glutamate--2,6-diaminopimelate ligase: BBAG_0556, BBAG_0557.
UDP-N-acetylmuramoyl-L-alanyl-gamma-D-glutamyl-meso-2,6-diaminopimelate <=> UDP-N-acetylmuramoyl-L-alanyl-D-glutamyl-6-carboxy-L-lysyl-D-alanyl-D-alanine. ATP + UDP-N-acetylmuramoyl-L-alanyl-gamma-D-glutamyl-meso-2,6-diaminopimelate + D-Alanyl-D-alanine <=> ADP + Orthophosphate + UDP-N-acetylmuramoyl-L-alanyl-D-glutamyl-6-carboxy-L-lysyl-D-alanyl-D-alanine (R04617, EC 6.3.2.10). Catalysed by UDP-N-acetylmuramoyl-tripeptide--D-alanyl-D-alanine ligase: BBAG_0505.
UDP-N-acetylmuramoyl-L-alanyl-D-glutamyl-6-carboxy-L-lysyl-D-alanyl-D-alanine <=> Undecaprenyl-diphospho-N-acetylmuramoyl-L-alanyl-D-glutamyl-meso-2,6-diaminopimeloyl-D-alanyl-D-alanine. UDP-N-acetylmuramoyl-L-alanyl-D-glutamyl-6-carboxy-L-lysyl-D-alanyl-D-alanine + di-trans,poly-cis-Undecaprenyl phosphate <=> UMP + Undecaprenyl-diphospho-N-acetylmuramoyl-L-alanyl-D-glutamyl-meso-2,6-diaminopimeloyl-D-alanyl-D-alanine (R05630, EC 2.7.8.13). Catalysed by phospho-N-acetylmuramoyl-pentapeptide-transferase: BBAG_0506.
Undecaprenyl-diphospho-N-acetylmuramoyl-L-alanyl-D-glutamyl-meso-2,6-diaminopimeloyl-D-alanyl-D-alanine <=> Undecaprenyl-diphospho-N-acetylmuramoyl-(N-acetylglucosamine)-L-alanyl-D-glutamyl-meso-2,6-diaminopimeloyl-D-alanyl-D-alanine. Undecaprenyl-diphospho-N-acetylmuramoyl-L-alanyl-D-glutamyl-meso-2,6-diaminopimeloyl-D-alanyl-D-alanine + UDP-N-acetyl-alpha-D-glucosamine <=> Undecaprenyl-diphospho-N-acetylmuramoyl-(N-acetylglucosamine)-L-alanyl-D-glutamyl-meso-2,6-diaminopimeloyl-D-alanyl-D-alanine + UDP (R05032, EC 2.4.1.227). Catalysed by UDP-N-acetylglucosamine--N-acetylmuramyl-(pentapeptide) pyrophosphoryl-undecaprenol N-acetylglucosamine transferase: BBAG_0509.
Sucrose <=> D-Glucose + D-Fructose. Sucrose + H2O <=> D-Fructose + D-Glucose (R00801, EC 3.2.1.10, 3.2.1.20, 3.2.1.26). Catalysed by oligo-1,6-glucosidase: BBAG_0023; alpha-glucosidase: BBAG_1222; beta-fructofuranosidase: BBAG_0408, BBAG_1245.
Sucrose <=> D-Glucose 1-phosphate. Sucrose + Orthophosphate <=> D-Fructose + D-Glucose 1-phosphate (R00803, EC 2.4.1.7). Catalysed by sucrose phosphorylase: BBAG_0067.
Cellobiose <=> D-Glucose. Cellobiose + H2O <=> 2 D-Glucose (R00306, EC 3.2.1.21). Catalysed by beta-glucosidase: BBAG_1200, BBAG_1208; beta-glucosidase: BBAG_0148.
Cellodextrin <=> Cellobiose. Cellodextrin + (n-2) H2O <=> (n-2) D-Glucose + Cellobiose (R02887, EC 3.2.1.21). Catalysed by beta-glucosidase: BBAG_1200, BBAG_1208; beta-glucosidase: BBAG_0148.
beta-D-Glucoside <=> D-Glucose. beta-D-Glucoside + H2O <=> D-Glucose + ROH (R03527, EC 3.2.1.21). Catalysed by beta-glucosidase: BBAG_1200, BBAG_1208; beta-glucosidase: BBAG_0148.
L-Arabinose <=> L-Ribulose (R01761, EC 5.3.1.4). Catalysed by L-arabinose isomerase: BBAG_0211.
O-Succinyl-L-homoserine <=> 2-Oxobutanoate. O-Succinyl-L-homoserine + H2O <=> 2-Oxobutanoate + Succinate + Ammonia (R00999, EC 2.5.1.48). Catalysed by cystathionine gamma-synthase: BBAG_0434.
O-Succinyl-L-homoserine <=> L-Homocysteine. O-Succinyl-L-homoserine + Hydrogen sulfide <=> L-Homocysteine + Succinate (R01288, EC 2.5.1.48). Catalysed by cystathionine gamma-synthase: BBAG_0434.
Nicotinate D-ribonucleotide <=> Nicotinate. Nicotinate D-ribonucleotide + Diphosphate + ADP + Orthophosphate <=> Nicotinate + 5-Phospho-alpha-D-ribose 1-diphosphate + ATP + H2O + H+ (R01724, EC 6.3.4.21). Catalysed by nicotinate phosphoribosyltransferase: BBAG_0197.
Nicotinate <=> Nicotinamide. Nicotinamide + H2O <=> Nicotinate + Ammonia (R01268, EC 3.5.1.19). Catalysed by nicotinamidase/pyrazinamidase: BBAG_0977.
Nicotinate D-ribonucleotide <=> Deamino-NAD+. Deamino-NAD+ + H2O <=> AMP + Nicotinate D-ribonucleotide (R03004, EC 3.6.1.22). Catalysed by NAD+ diphosphatase: BBAG_1266.
NAD+ <=> NADP+. ATP + NAD+ <=> ADP + NADP+ (R00104, EC 2.7.1.23). Catalysed by NAD+ kinase: BBAG_1084.
NAD+ <=> Nicotinamide. NAD+ + Histone N6-acetyl-L-lysine + H2O <=> Nicotinamide + Histone-L-lysine + O-Acetyl-ADP-ribose + H+ (R10633, EC 2.3.1.286). Catalysed by NAD-dependent protein deacetylase/lipoamidase: BBAG_0025.
NAD+ <=> Nicotinamide. NAD+ + Protein N6-acetyl-L-lysine + H2O <=> Nicotinamide + Protein lysine + O-Acetyl-ADP-ribose + H+ (R10634, EC 2.3.1.286). Catalysed by NAD-dependent protein deacetylase/lipoamidase: BBAG_0025.
NAD+ <=> NADP+. NADPH + NAD+ + H+ <=> NADP+ + NADH + H+ (R13176, EC 7.1.1.1). Catalysed by proton-translocating NAD(P)+ transhydrogenase subunit alpha: BBAG_0756, BBAG_0757; proton-translocating NAD(P)+ transhydrogenase subunit beta: BBAG_0758.
dGDP <=> dGTP. dGTP + Pyruvate <=> dGDP + Phosphoenolpyruvate (R01858, EC 2.7.1.40). Catalysed by pyruvate kinase: BBAG_1007.
dGDP <=> dGMP. ATP + dGMP <=> ADP + dGDP (R02090, EC 2.7.4.8). Catalysed by guanylate kinase: BBAG_0518.
L-Alanine <=> D-Alanine (R00401, EC 5.1.1.1). Catalysed by alanine racemase: BBAG_1175.
Indole <=> L-Tryptophan. L-Serine + Indole <=> L-Tryptophan + H2O (R00674, EC 4.2.1.20). Catalysed by tryptophan synthase alpha chain: BBAG_0832; tryptophan synthase beta chain: BBAG_0833.
Pyridoxamine phosphate <=> Pyridoxamine. ATP + Pyridoxamine <=> ADP + Pyridoxamine phosphate (R02493, EC 2.7.1.35). Catalysed by pyridoxine kinase: BBAG_0956.
Thiamine <=> 5-(2-Hydroxyethyl)-4-methylthiazole + 4-Amino-5-hydroxymethyl-2-methylpyrimidine. Thiamine + H2O <=> 4-Amino-5-hydroxymethyl-2-methylpyrimidine + 5-(2-Hydroxyethyl)-4-methylthiazole + H+ (R02133, EC 3.5.99.2). Catalysed by thiaminase (transcriptional activator TenA): BBAG_1081.
4-Amino-5-aminomethyl-2-methylpyrimidine <=> 4-Amino-5-hydroxymethyl-2-methylpyrimidine. 4-Amino-5-aminomethyl-2-methylpyrimidine + H2O <=> 4-Amino-5-hydroxymethyl-2-methylpyrimidine + Ammonia (R09993, EC 3.5.99.2). Catalysed by thiaminase (transcriptional activator TenA): BBAG_1081.
dTTP <=> dTMP. dTTP + H2O <=> dTMP + Diphosphate (R11323, EC 3.6.1.-). Catalysed by nucleoside triphosphate pyrophosphatase: BBAG_0126.
Biotin <=> Biotinyl-5'-AMP. ATP + Biotin <=> Diphosphate + Biotinyl-5'-AMP (R01074, EC 6.3.4.15). Catalysed by BirA family transcriptional regulator, biotin operon repressor / biotin---[acetyl-CoA-carboxylase] ligase: BBAG_0161.
Biotinyl-5'-AMP <=> Holo-[carboxylase]. Biotinyl-5'-AMP + Apo-[carboxylase] <=> AMP + Holo-[carboxylase] (R05145, EC 6.3.4.15). Catalysed by BirA family transcriptional regulator, biotin operon repressor / biotin---[acetyl-CoA-carboxylase] ligase: BBAG_0161.
HCO3- <=> CO2. HCO3- + H+ <=> CO2 + H2O (R10092, EC 4.2.1.1). Catalysed by carbonic anhydrase: BBAG_1549.
ADP-glucose <=> alpha-Maltose 1-phosphate. ADP-glucose + D-Glucose 1-phosphate <=> ADP + alpha-Maltose 1-phosphate (R11530, EC 2.4.1.342). Catalysed by alpha-maltose-1-phosphate synthase: BBAG_0786.
alpha-Maltose 1-phosphate <=> Amylose. alpha-Maltose 1-phosphate + Amylose(n) <=> Orthophosphate + Amylose(n+2) (R09994, EC 2.4.99.16). Catalysed by starch synthase (maltosyl-transferring): BBAG_0103.
Maltose <=> D-Glucose. Maltose + H2O <=> 2 D-Glucose (R00028, EC 3.2.1.20). Catalysed by alpha-glucosidase: BBAG_1222.
Maltose <=> D-Glucose. Amylose + n D-Glucose <=> n Maltose (R05196, EC 2.4.1.25). Catalysed by 4-alpha-glucanotransferase: BBAG_0040, BBAG_1355.
S-Adenosyl-L-homocysteine <=> S-Inosyl-L-homocysteine. S-Adenosyl-L-homocysteine + H2O <=> S-Inosyl-L-homocysteine + Ammonia (R00193, EC 3.5.4.28). Catalysed by 5-methylthioadenosine/S-adenosylhomocysteine deaminase: BBAG_1035.
Tetrahydrobiopterin <=> 7,8-Dihydrobiopterin. Tetrahydrobiopterin + NADP+ <=> 7,8-Dihydrobiopterin + NADPH + H+ (R11765, EC 1.5.1.3). Catalysed by dihydrofolate reductase: BBAG_1276.
Naringenin <=> Naringenin 7-O-beta-D-glucoside. Naringenin 7-O-beta-D-glucoside + H2O <=> Naringenin + beta-D-Glucose (R13081, EC 3.2.1.21). Catalysed by beta-glucosidase: BBAG_1200, BBAG_1208; beta-glucosidase: BBAG_0148.
(S)-4-Hydroxymandelonitrile <=> Dhurrin. Dhurrin + H2O <=> (S)-4-Hydroxymandelonitrile + beta-D-Glucose (R10035, EC 3.2.1.21). Catalysed by beta-glucosidase: BBAG_1200, BBAG_1208; beta-glucosidase: BBAG_0148.
Reduced FMN <=> FMN. Reduced FMN + NADP+ <=> FMN + NADPH + H+ (R05706, EC 1.5.1.38). Catalysed by FMN reductase (NADPH): BBAG_0031.
Propanoate <=> Propanoyl phosphate. ATP + Propanoate <=> ADP + Propanoyl phosphate (R01353, EC 2.7.2.1). Catalysed by acetate kinase: BBAG_0981.
myo-Inositol 4-phosphate <=> myo-Inositol. myo-Inositol 4-phosphate + H2O <=> myo-Inositol + Orthophosphate (R01186, EC 3.1.3.25). Catalysed by myo-inositol-1(or 4)-monophosphatase: BBAG_0453.
3,4-Dihydroxymandelaldehyde <=> 3,4-Dihydroxyphenylethyleneglycol. 3,4-Dihydroxyphenylethyleneglycol + NAD+ <=> 3,4-Dihydroxymandelaldehyde + NADH + H+ (R04880, EC 1.1.1.1). Catalysed by acetaldehyde dehydrogenase / alcohol dehydrogenase: BBAG_1345.
D-Galactose <=> D-Tagatose (R13545, EC 5.3.1.4). Catalysed by L-arabinose isomerase: BBAG_0211.
UDP-L-arabinose <=> UDP-L-arabinofuranose (R09009, EC 5.4.99.9). Catalysed by UDP-galactopyranose mutase: BBAG_1361, BBAG_1469.
Lactose <=> alpha-D-Glucose + D-Galactose. Lactose + H2O <=> alpha-D-Glucose + D-Galactose (R01678, EC 3.2.1.23). Catalysed by beta-galactosidase: BBAG_0058, BBAG_0059, BBAG_1474.
Raffinose <=> Sucrose. Raffinose + H2O <=> D-Galactose + Sucrose (R01103, EC 3.2.1.22). Catalysed by alpha-galactosidase: BBAG_0017, BBAG_0702.
Raffinose <=> Melibiose. Raffinose + H2O <=> Melibiose + D-Fructose (R02410, EC 3.2.1.26). Catalysed by beta-fructofuranosidase: BBAG_0408, BBAG_1245.
Melibiose <=> D-Glucose. Melibiose + H2O <=> D-Galactose + D-Glucose (R01101, EC 3.2.1.22). Catalysed by alpha-galactosidase: BBAG_0017, BBAG_0702.
Stachyose <=> D-Gal alpha 1->6D-Gal alpha 1->6D-Glucose. Stachyose + H2O <=> D-Gal alpha 1->6D-Gal alpha 1->6D-Glucose + D-Fructose (R03635, EC 3.2.1.26). Catalysed by beta-fructofuranosidase: BBAG_0408, BBAG_1245.
D-Gal alpha 1->6D-Gal alpha 1->6D-Glucose <=> D-Galactose. D-Gal alpha 1->6D-Gal alpha 1->6D-Glucose + H2O <=> D-Galactose + Melibiose (R05549, EC 3.2.1.22). Catalysed by alpha-galactosidase: BBAG_0017, BBAG_0702.
Raffinose <=> Stachyose. Stachyose + H2O <=> Raffinose + D-Galactose (R03634, EC 3.2.1.22). Catalysed by alpha-galactosidase: BBAG_0017, BBAG_0702.
sn-Glycerol 3-phosphate <=> Glycerol. sn-Glycerol 3-phosphate + H2O <=> Glycerol + Orthophosphate (R00841, EC 3.1.3.21). Catalysed by glycerol-1-phosphatase: BBAG_1089.
sn-Glycerol 3-phosphate <=> Glycerone phosphate. sn-Glycerol 3-phosphate + NAD+ <=> Glycerone phosphate + NADH + H+ (R00842, EC 1.1.1.94). Catalysed by glycerol-3-phosphate dehydrogenase (NAD(P)+): BBAG_0165.
sn-Glycerol 3-phosphate <=> Glycerone phosphate. sn-Glycerol 3-phosphate + NADP+ <=> Glycerone phosphate + NADPH + H+ (R00844, EC 1.1.1.94). Catalysed by glycerol-3-phosphate dehydrogenase (NAD(P)+): BBAG_0165.
1,2-Diacyl-sn-glycerol <=> Phosphatidate. ATP + 1,2-Diacyl-sn-glycerol <=> ADP + Phosphatidate (R02240, EC 2.7.1.107). Catalysed by diacylglycerol kinase (ATP): BBAG_1300.
Ethylene glycol <=> Glycolaldehyde. Ethylene glycol + NAD+ <=> Glycolaldehyde + NADH + H+ (R01781, EC 1.1.1.77). Catalysed by lactaldehyde reductase: BBAG_1271.
Taurocholate <=> Cholic acid. Taurocholate + H2O <=> Cholic acid + Taurine (R02797, EC 3.5.1.24). Catalysed by choloylglycine hydrolase: BBAG_0770.
Glycocholate <=> Cholic acid. Glycocholate + H2O <=> Cholic acid + Glycine (R05835, EC 3.5.1.24). Catalysed by choloylglycine hydrolase: BBAG_0770.
Lactosylceramide <=> Globotriaosylceramide. H2O + Globotriaosylceramide <=> D-Galactose + Lactosylceramide (R05961, EC 3.2.1.22). Catalysed by alpha-galactosidase: BBAG_0017, BBAG_0702.
CDP-diacylglycerol <=> Phosphatidylglycerophosphate. CDP-diacylglycerol + sn-Glycerol 3-phosphate <=> CMP + Phosphatidylglycerophosphate (R01801, EC 2.7.8.5). Catalysed by CDP-diacylglycerol---glycerol-3-phosphate 3-phosphatidyltransferase: BBAG_0610.
CDP-diacylglycerol + Phosphatidylglycerol <=> Cardiolipin. Phosphatidylglycerol + CDP-diacylglycerol <=> Cardiolipin + CMP (R02030, EC 2.7.8.41). Catalysed by cardiolipin synthase (CMP-forming): BBAG_0827.
D-Glucose 6-phosphate <=> D-Fructose 6-phosphate (R00771, EC 5.3.1.9). Catalysed by glucose-6-phosphate isomerase: BBAG_0203.
Lactosylceramide <=> Glucosylceramide. Lactosylceramide + H2O <=> Glucosylceramide + D-Galactose (R03355, EC 3.2.1.23). Catalysed by beta-galactosidase: BBAG_0058, BBAG_0059, BBAG_1474.
Cys-Gly <=> Glycine + L-Cysteine. Cys-Gly + H2O <=> L-Cysteine + Glycine (R00899, EC 3.4.11.2). Catalysed by aminopeptidase N: BBAG_0465.
R-S-Cysteinylglycine <=> S-Substituted L-cysteine. R-S-Cysteinylglycine + H2O <=> S-Substituted L-cysteine + Glycine (R04951, EC 3.4.11.2). Catalysed by aminopeptidase N: BBAG_0465.
L-Asparagine <=> L-Aspartate. L-Asparagine + H2O <=> L-Aspartate + Ammonia (R00485, EC 3.5.1.1). Catalysed by L-asparaginase: BBAG_1513.
L-Asparagine <=> L-Aspartate. ATP + L-Aspartate + L-Glutamine + H2O <=> AMP + Diphosphate + L-Asparagine + L-Glutamate (R00578, EC 6.3.5.4). Catalysed by asparagine synthase (glutamine-hydrolysing): BBAG_0565.
ITP <=> IMP. ITP + H2O <=> IMP + Diphosphate (R00720, EC 3.6.1.66). Catalysed by XTP/dITP diphosphohydrolase: BBAG_0199.
Ethanol <=> Acetaldehyde. Ethanol + NAD+ <=> Acetaldehyde + NADH + H+ (R00754, EC 1.1.1.1). Catalysed by acetaldehyde dehydrogenase / alcohol dehydrogenase: BBAG_1345.
D-Ribose <=> D-Ribose 5-phosphate. ATP + D-Ribose <=> ADP + D-Ribose 5-phosphate (R01051, EC 2.7.1.15). Catalysed by ribokinase: BBAG_0641, BBAG_1162.
ADP-ribose <=> D-Ribose 5-phosphate. ADP-ribose + H2O <=> AMP + D-Ribose 5-phosphate (R01054, EC 3.6.1.13, 3.6.1.-). Catalysed by ADP-ribose diphosphatase: BBAG_1006.
Butanal <=> Butanoyl-CoA. Butanal + CoA + NAD+ <=> Butanoyl-CoA + NADH + H+ (R01172, EC 1.2.1.10). Catalysed by acetaldehyde dehydrogenase / alcohol dehydrogenase: BBAG_1345.
O-Acetyl-L-homoserine <=> L-Homocysteine. O-Acetyl-L-homoserine + Hydrogen sulfide <=> L-Homocysteine + Acetate (R01287, EC 2.5.1.49). Catalysed by O-acetylhomoserine (thiol)-lyase: BBAG_0327, BBAG_0954.
1,4-beta-D-Xylan <=> D-Xylose. D-Xylose + 1,4-beta-D-Xylan <=> 1,4-beta-D-Xylan + H2O (R01433, EC 3.2.1.37). Catalysed by xylan 1,4-beta-xylosidase: BBAG_0329, BBAG_0335.
D-Xylose <=> D-Xylulose (R01432, EC 5.3.1.5). Catalysed by xylose isomerase: BBAG_0328.
Pyridoxal <=> Pyridoxine. Pyridoxine + NADP+ <=> Pyridoxal + NADPH + H+ (R01708, EC 1.1.1.65). Catalysed by pyridoxine 4-dehydrogenase: BBAG_0292, BBAG_1423.
O-Acetyl-L-homoserine <=> L-Homoserine. Acetyl-CoA + L-Homoserine <=> CoA + O-Acetyl-L-homoserine (R01776, EC 2.3.1.31). Catalysed by homoserine O-succinyltransferase/O-acetyltransferase: BBAG_0105.
O-Acetyl-L-homoserine <=> L-Homocysteine. O-Acetyl-L-homoserine + Thiosulfate + Thioredoxin + H+ <=> L-Homocysteine + Sulfite + Thioredoxin disulfide + Acetate (R02026). Catalysed by cystathionine gamma-synthase: BBAG_0434; O-acetylhomoserine (thiol)-lyase: BBAG_0327, BBAG_0954.
Propane-1,2-diol <=> (S)-Lactaldehyde. Propane-1,2-diol + NAD+ <=> (S)-Lactaldehyde + NADH + H+ (R02257, EC 1.1.1.77). Catalysed by lactaldehyde reductase: BBAG_1271.
Nicotinamide D-ribonucleotide <=> NAD+. NAD+ + H2O <=> AMP + Nicotinamide D-ribonucleotide (R00103, EC 3.6.1.22). Catalysed by NAD+ diphosphatase: BBAG_1266.
Nicotinamide D-ribonucleotide <=> NAD+. ATP + Nicotinamide D-ribonucleotide <=> Diphosphate + NAD+ (R00137, EC 2.7.7.18). Catalysed by nicotinate-nucleotide adenylyltransferase: BBAG_1074.
Nicotinamide D-ribonucleotide <=> Nicotinate D-ribonucleotide. Nicotinamide D-ribonucleotide + H2O <=> Nicotinate D-ribonucleotide + Ammonia (R02322, EC 3.5.1.42). Catalysed by nicotinamide-nucleotide amidase: BBAG_0611.
(R)-S-Lactoylglutathione <=> Methylglyoxal. (R)-S-Lactoylglutathione <=> Glutathione + Methylglyoxal (R02530, EC 4.4.1.5). Catalysed by lactoylglutathione lyase: BBAG_1348.
beta-D-Fructose 6-phosphate <=> alpha-D-Glucose 6-phosphate. alpha-D-Glucose 6-phosphate <=> beta-D-Fructose 6-phosphate (R02740, EC 5.3.1.9). Catalysed by glucose-6-phosphate isomerase: BBAG_0203.
2-Deoxy-D-ribose 5-phosphate <=> Deoxyribose. 2-Deoxy-D-ribose 5-phosphate + ADP <=> Deoxyribose + ATP (R02750, EC 2.7.1.15). Catalysed by ribokinase: BBAG_0641, BBAG_1162.
3-Oxoacyl-[acyl-carrier protein] <=> (3R)-3-Hydroxyacyl-[acyl-carrier protein]. (3R)-3-Hydroxyacyl-[acyl-carrier protein] + NADP+ <=> 3-Oxoacyl-[acyl-carrier protein] + NADPH + H+ (R02767, EC 1.1.1.100). Catalysed by 3-oxoacyl-[acyl-carrier protein] reductase: BBAG_0778, BBAG_1202.
UDP-N-acetylmuramoyl-L-alanine <=> UDP-N-acetylmuramoyl-L-alanyl-D-glutamate. ATP + UDP-N-acetylmuramoyl-L-alanine + D-Glutamate <=> ADP + Orthophosphate + UDP-N-acetylmuramoyl-L-alanyl-D-glutamate (R02783, EC 6.3.2.9). Catalysed by UDP-N-acetylmuramoylalanine--D-glutamate ligase: BBAG_0507.
UDP-N-acetylmuramoyl-L-alanyl-gamma-D-glutamyl-L-lysine <=> UDPMurNAc(oyl-L-Ala-D-gamma-Glu-L-Lys-D-Ala-D-Ala). ATP + UDP-N-acetylmuramoyl-L-alanyl-gamma-D-glutamyl-L-lysine + D-Alanyl-D-alanine <=> ADP + Orthophosphate + UDPMurNAc(oyl-L-Ala-D-gamma-Glu-L-Lys-D-Ala-D-Ala) (R04573, EC 6.3.2.10). Catalysed by UDP-N-acetylmuramoyl-tripeptide--D-alanyl-D-alanine ligase: BBAG_0505.
UDPMurNAc(oyl-L-Ala-D-gamma-Glu-L-Lys-D-Ala-D-Ala) <=> MurAc(oyl-L-Ala-D-gamma-Glu-L-Lys-D-Ala-D-Ala)-diphospho-undecaprenol. UDPMurNAc(oyl-L-Ala-D-gamma-Glu-L-Lys-D-Ala-D-Ala) + di-trans,poly-cis-Undecaprenyl phosphate <=> UMP + MurAc(oyl-L-Ala-D-gamma-Glu-L-Lys-D-Ala-D-Ala)-diphospho-undecaprenol (R05629, EC 2.7.8.13). Catalysed by phospho-N-acetylmuramoyl-pentapeptide-transferase: BBAG_0506.
MurAc(oyl-L-Ala-D-gamma-Glu-L-Lys-D-Ala-D-Ala)-diphospho-undecaprenol <=> Undecaprenyl-diphospho-N-acetylmuramoyl-(N-acetylglucosamine)-L-alanyl-gamma-D-glutamyl-L-lysyl-D-alanyl-D-alanine. MurAc(oyl-L-Ala-D-gamma-Glu-L-Lys-D-Ala-D-Ala)-diphospho-undecaprenol + UDP-N-acetyl-alpha-D-glucosamine <=> Undecaprenyl-diphospho-N-acetylmuramoyl-(N-acetylglucosamine)-L-alanyl-gamma-D-glutamyl-L-lysyl-D-alanyl-D-alanine + UDP (R05662, EC 2.4.1.227). Catalysed by UDP-N-acetylglucosamine--N-acetylmuramyl-(pentapeptide) pyrophosphoryl-undecaprenol N-acetylglucosamine transferase: BBAG_0509.
Undecaprenyl-diphospho-N-acetylmuramoyl-(N-acetylglucosamine)-L-alanyl-gamma-D-glutamyl-L-lysyl-D-alanyl-D-alanine <=> Undecaprenyl-diphospho-N-acetylmuramoyl-(N-acetylglucosamine)-L-alanyl-D-isoglutaminyl-L-lysyl-D-alanyl-D-alanine. ATP + Undecaprenyl-diphospho-N-acetylmuramoyl-(N-acetylglucosamine)-L-alanyl-gamma-D-glutamyl-L-lysyl-D-alanyl-D-alanine + Ammonia <=> ADP + Orthophosphate + Undecaprenyl-diphospho-N-acetylmuramoyl-(N-acetylglucosamine)-L-alanyl-D-isoglutaminyl-L-lysyl-D-alanyl-D-alanine (R05030, EC 6.3.5.13). Catalysed by lipid II isoglutaminyl synthase (glutamine-hydrolysing): BBAG_1385; lipid II isoglutaminyl synthase (glutamine-hydrolysing): BBAG_1386.
XTP <=> Xanthosine 5'-phosphate. XTP + H2O <=> Xanthosine 5'-phosphate + Diphosphate (R02720, EC 3.6.1.66). Catalysed by XTP/dITP diphosphohydrolase: BBAG_0199.
Pantetheine <=> Pantetheine 4'-phosphate. ATP + Pantetheine <=> ADP + Pantetheine 4'-phosphate (R02971, EC 2.7.1.33). Catalysed by type III pantothenate kinase: BBAG_1461.
3-Mercaptolactate <=> Mercaptopyruvate. 3-Mercaptolactate + NAD+ <=> Mercaptopyruvate + NADH + H+ (R03104, EC 1.1.1.27). Catalysed by L-lactate dehydrogenase: BBAG_0744, BBAG_1145.
UDP-N-acetylmuramoyl-L-alanine <=> UDP-N-acetylmuramate. ATP + UDP-N-acetylmuramate + L-Alanine <=> ADP + Orthophosphate + UDP-N-acetylmuramoyl-L-alanine (R03193, EC 6.3.2.8). Catalysed by UDP-N-acetylmuramate--alanine ligase: BBAG_0510.
O-Acetyl-L-homoserine <=> L-Cystathionine. O-Acetyl-L-homoserine + L-Cysteine <=> L-Cystathionine + Acetate (R03217, EC 2.5.1.48). Catalysed by cystathionine gamma-synthase: BBAG_0434.
2-Carboxy-2,5-dihydro-5-oxofuran-2-acetate <=> 2-Oxo-2,3-dihydrofuran-5-acetate. 2-Carboxy-2,5-dihydro-5-oxofuran-2-acetate <=> 2-Oxo-2,3-dihydrofuran-5-acetate + CO2 (R03470, EC 4.1.1.44). Catalysed by 4-carboxymuconolactone decarboxylase: BBAG_0733.
Carbamate <=> Carbamoyl phosphate. ATP + Carbamate <=> ADP + Carbamoyl phosphate (R01395, EC 6.3.5.5). Catalysed by carbamoyl-phosphate synthase large subunit: BBAG_0516; carbamoyl-phosphate synthase small subunit: BBAG_0515.
L-Selenocysteine <=> L-Alanine + Hydrogen selenide. L-Selenocysteine + Reduced acceptor <=> Hydrogen selenide + L-Alanine + Acceptor (R03599, EC 4.4.1.16). Catalysed by cysteine desulfurase / selenocysteine lyase: BBAG_0861.
Glutaminyl-tRNA <=> L-Glutamyl-tRNA(Gln). Glutaminyl-tRNA + L-Glutamate + Orthophosphate + ADP <=> L-Glutamyl-tRNA(Gln) + L-Glutamine + ATP + H2O (R03905, EC 6.3.5.7). Catalysed by aspartyl-tRNA(Asn)/glutamyl-tRNA(Gln) amidotransferase subunit A: BBAG_0088; aspartyl-tRNA(Asn)/glutamyl-tRNA(Gln) amidotransferase subunit B: BBAG_0089; aspartyl-tRNA(Asn)/glutamyl-tRNA(Gln) amidotransferase subunit C: BBAG_0087.
alpha-D-Galactosyl-(1->4)-beta-D-galactosyl-(1->4)-beta-D-glucosyl-(1<->1)-ceramide <=> Lactosylceramide. alpha-D-Galactosyl-(1->4)-beta-D-galactosyl-(1->4)-beta-D-glucosyl-(1<->1)-ceramide + H2O <=> D-Galactose + Lactosylceramide (R03618, EC 3.2.1.22). Catalysed by alpha-galactosidase: BBAG_0017, BBAG_0702.
L-Selenocysteine <=> L-Selenocystathionine. O-Phosphorylhomoserine + L-Selenocysteine <=> L-Selenocystathionine + Orthophosphate (R04944, EC 2.5.1.48). Catalysed by cystathionine gamma-synthase: BBAG_0434.
L-Selenocystathionine <=> Selenohomocysteine. L-Selenocystathionine + H2O <=> Selenohomocysteine + Ammonia + Pyruvate (R04941, EC 4.4.1.13). Catalysed by cysteine-S-conjugate beta-lyase: BBAG_0385, BBAG_0895.
Selenohomocysteine <=> L-Selenomethionine. Selenohomocysteine + 5-Methyltetrahydropteroyltri-L-glutamate <=> L-Selenomethionine + Tetrahydropteroyltri-L-glutamate (R09365, EC 2.1.1.14). Catalysed by 5-methyltetrahydropteroyltriglutamate--homocysteine methyltransferase: BBAG_0712.
L-Selenomethionine <=> Selenomethionyl-tRNA(Met). ATP + L-Selenomethionine + tRNA(Met) <=> AMP + Diphosphate + Selenomethionyl-tRNA(Met) (R04773, EC 6.1.1.10). Catalysed by methionyl-tRNA synthetase: BBAG_1562.
L-Selenocysteine <=> L-Selenocystathionine. O-Succinyl-L-homoserine + L-Selenocysteine <=> L-Selenocystathionine + Succinate (R04946, EC 2.5.1.48). Catalysed by cystathionine gamma-synthase: BBAG_0434.
trans-3-Chloroallyl aldehyde <=> trans-3-Chloro-2-propene-1-ol. trans-3-Chloro-2-propene-1-ol + NAD+ <=> trans-3-Chloroallyl aldehyde + NADH + H+ (R05233, EC 1.1.1.1). Catalysed by acetaldehyde dehydrogenase / alcohol dehydrogenase: BBAG_1345.
cis-3-Chloroallyl aldehyde <=> cis-3-Chloro-2-propene-1-ol. cis-3-Chloro-2-propene-1-ol + NAD+ <=> cis-3-Chloroallyl aldehyde + NADH + H+ (R05234, EC 1.1.1.1). Catalysed by acetaldehyde dehydrogenase / alcohol dehydrogenase: BBAG_1345.
Chloroacetic acid <=> Glycolate. Chloroacetic acid + H2O <=> Glycolate + Hydrochloric acid (R05287, EC 3.8.1.2). Catalysed by 2-haloacid dehalogenase: BBAG_0723.
L-Allothreonine <=> Glycine. L-Allothreonine <=> Glycine + Acetaldehyde (R06171, EC 4.1.2.48). Catalysed by threonine aldolase: BBAG_0482.
(R)-Lipoate <=> Lipoyl-AMP. ATP + (R)-Lipoate <=> Diphosphate + Lipoyl-AMP (R07770, EC 6.3.1.20). Catalysed by lipoate---protein ligase: BBAG_1259.
Linamarin <=> Acetone cyanohydrin. Linamarin + H2O <=> Acetone cyanohydrin + beta-D-Glucose (R10040, EC 3.2.1.21). Catalysed by beta-glucosidase: BBAG_1200, BBAG_1208; beta-glucosidase: BBAG_0148.
(S)-2-Aminobutanoate <=> 2-Oxobutanoate. (S)-2-Aminobutanoate + 2-Oxoglutarate <=> 2-Oxobutanoate + L-Glutamate (R10991, EC 2.6.1.42). Catalysed by branched-chain amino acid aminotransferase: BBAG_0773.
(S)-2-Aminobutanoate <=> gamma-L-Glutamyl-L-2-aminobutyrate. ATP + L-Glutamate + (S)-2-Aminobutanoate <=> ADP + Orthophosphate + gamma-L-Glutamyl-L-2-aminobutyrate (R10993, EC 6.3.2.2). Catalysed by glutamate---cysteine ligase: BBAG_1210.
(R)-Lipoate <=> Enzyme N6-(lipoyl)lysine. ATP + (R)-Lipoate + [Lipoyl-carrier protein]-L-lysine <=> Protein N6-(lipoyl)lysine + AMP + Diphosphate (R11143, EC 6.3.1.20). Catalysed by lipoate---protein ligase: BBAG_1259.
Isomaltose <=> D-Glucose. Isomaltose + H2O <=> alpha-D-Glucose + D-Glucose (R01718, EC 3.2.1.10). Catalysed by oligo-1,6-glucosidase: BBAG_0023.
(R)-Lipoate <=> Lipoylprotein. ATP + (R)-Lipoate + Glycine cleavage system H <=> Lipoylprotein + AMP + Diphosphate (R12433, EC 6.3.1.20). Catalysed by lipoate---protein ligase: BBAG_1259.
Dihydrolipoate <=> Dihydrolipoyl-AMP. ATP + Dihydrolipoate <=> Dihydrolipoyl-AMP + Diphosphate (R12434). Catalysed by lipoate---protein ligase: BBAG_1259.
Daidzin <=> Daidzein. Daidzin + H2O <=> Daidzein + beta-D-Glucose (R13051, EC 3.2.1.21). Catalysed by beta-glucosidase: BBAG_1200, BBAG_1208; beta-glucosidase: BBAG_0148.

Other genes on the map
BBAG_0106: ATP synthase subunit A [K02108]
BBAG_0108: ATP synthase subunit B [K02109]
BBAG_0107: ATP synthase subunit C [K02110]
BBAG_0110: ATP synthase alpha subunit [K02111; EC 7.1.2.2, 7.2.2.1]
BBAG_0112: ATP synthase beta subunit [K02112; EC 7.1.2.2, 7.2.2.1]
BBAG_0109: ATP synthase delta subunit [K02113]
BBAG_0113: ATP synthase epsilon subunit [K02114]
BBAG_0111: ATP synthase gamma subunit [K02115]
BBAG_0503: peptidoglycan synthase [K03587; EC 3.4.16.4]
BBAG_1526: putative penicillin binding protein transpeptidase [K05364]
BBAG_0304: conserved hypothetical protein [K07259; EC 3.4.16.4, 3.4.21.-]
BBAG_0382: aminotransferase [K08969; EC 2.6.1.117]

Modules complete in this genome
Valine/isoleucine biosynthesis, pyruvate => valine / 2-oxobutanoate => isoleucine (M00019)
Serine biosynthesis, glycerate-3P => serine (M00020)
Ornithine biosynthesis, glutamate => ornithine (M00028)
De novo purine biosynthesis, PRPP + glutamine => IMP (M00048)
De novo pyrimidine biosynthesis, glutamine (+ PRPP) => UMP (M00051)
beta-Oxidation, acyl-CoA synthesis (M00086)
Citrate cycle, first carbon oxidation, oxaloacetate => 2-oxoglutarate (M00010)
Glycolysis, core module involving three-carbon compounds (M00002)
Pentose phosphate pathway (Pentose phosphate cycle) (M00004)
PRPP biosynthesis, ribose-5P => PRPP (M00005)
Pentose phosphate pathway, oxidative phase, glucose-6P => ribulose-5P (M00006)
NAD biosynthesis, aspartate => quinolinate => NAD (M00115)
Pentose phosphate pathway, non-oxidative phase, fructose-6P => ribose-5P (M00007)
Proline biosynthesis, glutamate => proline (M00015)
Lysine biosynthesis, succinyl-DAP pathway, aspartate => lysine (M00016)
Methionine biosynthesis, aspartate => homoserine => methionine (M00017)
Threonine biosynthesis, aspartate => homoserine => threonine (M00018)
Coenzyme A biosynthesis, pantothenate => CoA (M00120)
UDP-Glc biosynthesis, Glc => UDP-Glc (M00549)
Galactose degradation, Leloir pathway, galactose => alpha-D-glucose-1P (M00632)
UDP-Gal biosynthesis, Gal => UDP-Gal (M00554)
Isoleucine biosynthesis, threonine => 2-oxobutanoate => isoleucine (M00570)
F-type ATPase, prokaryotes and chloroplasts (M00157)
Phosphate acetyltransferase-acetate kinase pathway, acetyl-CoA => acetate (M00579)
Pentose phosphate pathway, archaea, fructose-6P => ribose-5P (M00580)
Leucine biosynthesis, 2-oxoisovalerate => 2-oxoisocaproate (M00432)
Fatty acid biosynthesis, elongation (M00083)
Arginine biosynthesis, ornithine => arginine (M00844)
Glycogen degradation, glycogen => glucose-6P (M00855)
UDP-GlcNAc biosynthesis, prokaryotes, Fru-6P => UDP-GlcNAc (M00909)
Pyridoxal phosphate biosynthesis, R5P + glyceraldehyde-3P + glutamine => pyridoxal-P (M00916)
UDP-MurNAc biosynthesis, Fru-6P => UDP-MurNAc (M00995)
UDP-Galf biosynthesis, UDP-Glc => UDP-Galf (M01004)

Related pathways
Glycolysis / Gluconeogenesis; Citrate cycle (TCA cycle); Pentose phosphate pathway; Pentose and glucuronate interconversions; Fructose and mannose metabolism; Galactose metabolism; Fatty acid biosynthesis; Fatty acid degradation; Oxidative phosphorylation; Arginine biosynthesis; Purine metabolism; Pyrimidine metabolism; Alanine, aspartate and glutamate metabolism; Glycine, serine and threonine metabolism; Monobactam biosynthesis; Cysteine and methionine metabolism; Valine, leucine and isoleucine degradation; Valine, leucine and isoleucine biosynthesis; Lysine biosynthesis; Arginine and proline metabolism; Carbapenem biosynthesis; Histidine metabolism; Tyrosine metabolism; Phenylalanine metabolism; Phenylalanine, tyrosine and tryptophan biosynthesis; Novobiocin biosynthesis; Taurine and hypotaurine metabolism; Selenocompound metabolism; Cyanoamino acid metabolism; D-Amino acid metabolism; Glutathione metabolism; Starch and sucrose metabolism; Other glycan degradation; Amino sugar and nucleotide sugar metabolism; Streptomycin biosynthesis; O-Antigen nucleotide sugar biosynthesis; O-Antigen repeat unit biosynthesis; Exopolysaccharide biosynthesis; Peptidoglycan biosynthesis; Teichoic acid biosynthesis; Glycerolipid metabolism; Inositol phosphate metabolism; Glycerophospholipid metabolism; Sphingolipid metabolism; Pyruvate metabolism; Chloroalkane and chloroalkene degradation; Naphthalene degradation; Glyoxylate and dicarboxylate metabolism; Propanoate metabolism; Butanoate metabolism; C5-Branched dibasic acid metabolism; One carbon pool by folate; Methane metabolism; Carbon fixation by Calvin cycle; Other carbon fixation pathways; Thiamine metabolism; Riboflavin metabolism; Vitamin B6 metabolism; Nicotinate and nicotinamide metabolism; Pantothenate and CoA biosynthesis; Biotin metabolism; Lipoic acid metabolism; Folate biosynthesis; Terpenoid backbone biosynthesis; Nitrogen metabolism; Sulfur metabolism; Degradation of flavonoids; Biosynthesis of various plant secondary metabolites
